A KEGG organism pathway
Organism: Actinobacteria bacterium (Prokaryotes > Bacteria > Actinomycetota > unclassified Actinomycetes)
Derived from the reference map by orthology, which does not show that the pathway is active here.
Only part of this genome's gene assignments is listed here.

Reaction sequence 1:
Step 1: Pyruvate => (S)-2-Acetolactate. (S)-2-Acetolactate + CO2 <=> 2 Pyruvate (R00226, EC 2.2.1.6). Catalysed by acetolactate synthase I/II/III large subunit: IMCC26256_111317, IMCC26256_111904, IMCC26256_11516; acetolactate synthase I/III small subunit: IMCC26256_111903.
Step 2: (S)-2-Acetolactate <=> 3-Hydroxy-3-methyl-2-oxobutanoic acid (R05071, EC 1.1.1.86). Catalysed by ketol-acid reductoisomerase: IMCC26256_111902.
Step 3: 3-Hydroxy-3-methyl-2-oxobutanoic acid => (R)-2,3-Dihydroxy-3-methylbutanoate. (R)-2,3-Dihydroxy-3-methylbutanoate + NADP+ <=> 3-Hydroxy-3-methyl-2-oxobutanoic acid + NADPH + H+ (R04440, EC 1.1.1.86). Catalysed by ketol-acid reductoisomerase: IMCC26256_111902.
  Alternative to steps 2-3: (S)-2-Acetolactate => (R)-2,3-Dihydroxy-3-methylbutanoate. (R)-2,3-Dihydroxy-3-methylbutanoate + NADP+ <=> (S)-2-Acetolactate + NADPH + H+ (R04439, EC 1.1.1.86). Catalysed by ketol-acid reductoisomerase: IMCC26256_111902.
Step 4: (R)-2,3-Dihydroxy-3-methylbutanoate => 3-Methyl-2-oxobutanoic acid. (R)-2,3-Dihydroxy-3-methylbutanoate <=> 3-Methyl-2-oxobutanoic acid + H2O (R04441, EC 4.2.1.9). Catalysed by dihydroxy-acid dehydratase: IMCC26256_111906.
Step 5: 3-Methyl-2-oxobutanoic acid <=> L-Valine. L-Valine + 2-Oxoglutarate <=> 3-Methyl-2-oxobutanoic acid + L-Glutamate (R01214, EC 2.6.1.42). Catalysed by branched-chain amino acid aminotransferase: IMCC26256_111656, IMCC26256_11680.
Step 6: New starting compound: 2-Oxobutanoate => (S)-2-Aceto-2-hydroxybutanoate. Pyruvate + 2-Oxobutanoate <=> (S)-2-Aceto-2-hydroxybutanoate + CO2 (R08648, EC 2.2.1.6). Catalysed by acetolactate synthase I/II/III large subunit: IMCC26256_111317, IMCC26256_111904, IMCC26256_11516; acetolactate synthase I/III small subunit: IMCC26256_111903.
Step 7: (S)-2-Aceto-2-hydroxybutanoate <=> (R)-3-Hydroxy-3-methyl-2-oxopentanoate (R05069, EC 1.1.1.86). Catalysed by ketol-acid reductoisomerase: IMCC26256_111902.
Step 8: (R)-3-Hydroxy-3-methyl-2-oxopentanoate => (R)-2,3-Dihydroxy-3-methylpentanoate. (R)-2,3-Dihydroxy-3-methylpentanoate + NADP+ <=> (R)-3-Hydroxy-3-methyl-2-oxopentanoate + NADPH + H+ (R05068, EC 1.1.1.86). Catalysed by ketol-acid reductoisomerase: IMCC26256_111902.
Step 9: (R)-2,3-Dihydroxy-3-methylpentanoate => (S)-3-Methyl-2-oxopentanoic acid. (R)-2,3-Dihydroxy-3-methylpentanoate <=> (S)-3-Methyl-2-oxopentanoic acid + H2O (R05070, EC 4.2.1.9). Catalysed by dihydroxy-acid dehydratase: IMCC26256_111906.
Step 10: (S)-3-Methyl-2-oxopentanoic acid <=> L-Isoleucine. L-Isoleucine + 2-Oxoglutarate <=> (S)-3-Methyl-2-oxopentanoic acid + L-Glutamate (R02199, EC 2.6.1.42). Catalysed by branched-chain amino acid aminotransferase: IMCC26256_111656, IMCC26256_11680.

Reaction sequence 2:
Step 1: Oxaloacetate + Acetyl-CoA => Citrate. Citrate + CoA <=> Acetyl-CoA + H2O + Oxaloacetate (R00351, EC 2.3.3.1). Catalysed by citrate synthase: IMCC26256_111391.
Step 2: Citrate => Isocitrate. Citrate <=> cis-Aconitate + H2O (R01325, EC 4.2.1.3). Catalysed by aconitate hydratase A / 2-methylisocitrate dehydratase: IMCC26256_111767. Then: Isocitrate <=> cis-Aconitate + H2O (R01900, EC 4.2.1.3). Catalysed by aconitate hydratase A / 2-methylisocitrate dehydratase: IMCC26256_111767. Alternatively: Citrate <=> Isocitrate (R01324, EC 4.2.1.3). Catalysed by aconitate hydratase A / 2-methylisocitrate dehydratase: IMCC26256_111767.
Step 3: Isocitrate => 2-Oxoglutarate. Isocitrate + NADP+ <=> Oxalosuccinate + NADPH + H+ (R01899, EC 1.1.1.42). Catalysed by isocitrate dehydrogenase: IMCC26256_112039. Then: Oxalosuccinate <=> 2-Oxoglutarate + CO2 (R00268, EC 1.1.1.42). Catalysed by isocitrate dehydrogenase: IMCC26256_112039. Alternatively: Isocitrate + NADP+ <=> 2-Oxoglutarate + CO2 + NADPH + H+ (R00267, EC 1.1.1.42). Catalysed by isocitrate dehydrogenase: IMCC26256_112039.

Reaction sequence 3:
Step 1: L-Glutamate => N-Acetyl-L-glutamate. Acetyl-CoA + L-Glutamate <=> CoA + N-Acetyl-L-glutamate (R00259, EC 2.3.1.1). Catalysed by glutamate N-acetyltransferase / amino-acid N-acetyltransferase: IMCC26256_111059.
Step 2: N-Acetyl-L-glutamate => N-Acetyl-L-glutamate 5-phosphate. ATP + N-Acetyl-L-glutamate <=> ADP + N-Acetyl-L-glutamate 5-phosphate (R02649, EC 2.7.2.8). Catalysed by acetylglutamate kinase: IMCC26256_111060.
Step 3: N-Acetyl-L-glutamate 5-phosphate => N-Acetyl-L-glutamate 5-semialdehyde. N-Acetyl-L-glutamate 5-semialdehyde + Orthophosphate + NADP+ <=> N-Acetyl-L-glutamate 5-phosphate + NADPH + H+ (R03443, EC 1.2.1.38). Catalysed by N-acetyl-gamma-glutamyl-phosphate reductase: IMCC26256_111058.
Step 4: N-Acetyl-L-glutamate 5-semialdehyde => N-Acetylornithine. N-Acetylornithine + 2-Oxoglutarate <=> N-Acetyl-L-glutamate 5-semialdehyde + L-Glutamate (R02283, EC 2.6.1.11). Catalysed by acetylornithine/N-succinyldiaminopimelate aminotransferase: IMCC26256_111061.
Step 5: N-Acetylornithine => L-Ornithine. N-Acetylornithine + L-Glutamate <=> L-Ornithine + N-Acetyl-L-glutamate (R02282, EC 2.3.1.35). Catalysed by glutamate N-acetyltransferase / amino-acid N-acetyltransferase: IMCC26256_111059.

Reaction sequence 4:
Step 1: 3-Methyl-2-oxobutanoic acid + Acetyl-CoA => alpha-Isopropylmalate. alpha-Isopropylmalate + CoA <=> Acetyl-CoA + 3-Methyl-2-oxobutanoic acid + H2O (R01213, EC 2.3.3.13). Catalysed by 2-isopropylmalate synthase: IMCC26256_11666, IMCC26256_11681.
Step 2: alpha-Isopropylmalate => (2R,3S)-3-Isopropylmalate. alpha-Isopropylmalate <=> 2-Isopropylmaleate + H2O (R03968, EC 4.2.1.33). Catalysed by 3-isopropylmalate/(R)-2-methylmalate dehydratase large subunit: IMCC26256_11669; 3-isopropylmalate/(R)-2-methylmalate dehydratase small subunit: IMCC26256_11668. Then: (2R,3S)-3-Isopropylmalate <=> 2-Isopropylmaleate + H2O (R04001, EC 4.2.1.33). Catalysed by 3-isopropylmalate/(R)-2-methylmalate dehydratase large subunit: IMCC26256_11669; 3-isopropylmalate/(R)-2-methylmalate dehydratase small subunit: IMCC26256_11668.
Step 3: (2R,3S)-3-Isopropylmalate => 4-Methyl-2-oxopentanoate. (2R,3S)-3-Isopropylmalate + NAD+ <=> (2S)-2-Isopropyl-3-oxosuccinate + NADH + H+ (R04426, EC 1.1.1.85). Catalysed by 3-isopropylmalate dehydrogenase: IMCC26256_11679. Then: 4-Methyl-2-oxopentanoate + CO2 <=> (2S)-2-Isopropyl-3-oxosuccinate (R01652). Non-enzymatic.

Reaction sequence 5 (genes listed for only part of it):
Step 1: Pyruvate => (R)-2-Methylmalate. Reaction R07399.
Step 2: (R)-2-Methylmalate => 2-Methylmaleate. (R)-2-Methylmalate <=> 2-Methylmaleate + H2O (R03896, EC 4.2.1.35). Catalysed by 3-isopropylmalate/(R)-2-methylmalate dehydratase large subunit: IMCC26256_11669; 3-isopropylmalate/(R)-2-methylmalate dehydratase small subunit: IMCC26256_11668.
Step 3: 2-Methylmaleate => D-erythro-3-Methylmalate. 2-Methylmaleate + H2O <=> D-erythro-3-Methylmalate (R03898, EC 4.2.1.35). Catalysed by 3-isopropylmalate/(R)-2-methylmalate dehydratase large subunit: IMCC26256_11669; 3-isopropylmalate/(R)-2-methylmalate dehydratase small subunit: IMCC26256_11668.
Step 4: D-erythro-3-Methylmalate => 2-Oxobutanoate. 2-Oxobutanoate + CO2 + NADH + H+ <=> D-erythro-3-Methylmalate + NAD+ (R00994, EC 1.1.1.85). Catalysed by 3-isopropylmalate dehydrogenase: IMCC26256_11679.

Further reactions:
  L-Aspartate => 4-Phospho-L-aspartate. ATP + L-Aspartate <=> ADP + 4-Phospho-L-aspartate (R00480, EC 2.7.2.4). Catalysed by aspartate kinase: IMCC26256_11183.
  4-Phospho-L-aspartate => L-Aspartate 4-semialdehyde. L-Aspartate 4-semialdehyde + Orthophosphate + NADP+ <=> 4-Phospho-L-aspartate + NADPH + H+ (R02291, EC 1.2.1.11). Catalysed by aspartate-semialdehyde dehydrogenase: IMCC26256_11184.
  Links 2-Oxoglutarate + L-Phenylalanine and L-Glutamate + Phenylpyruvate. L-Phenylalanine + 2-Oxoglutarate <=> Phenylpyruvate + L-Glutamate (R00694, EC 2.6.1.1). Catalysed by aspartate aminotransferase: IMCC26256_11661.
  Links 2-Oxoglutarate + L-Tyrosine and L-Glutamate + 3-(4-Hydroxyphenyl)pyruvate. L-Tyrosine + 2-Oxoglutarate <=> 3-(4-Hydroxyphenyl)pyruvate + L-Glutamate (R00734, EC 2.6.1.1). Catalysed by aspartate aminotransferase: IMCC26256_11661.
  2-Oxoglutarate => Succinyl-CoA. 2 Reduced ferredoxin + Succinyl-CoA + CO2 + 2 H+ <=> 2 Oxidized ferredoxin + 2-Oxoglutarate + CoA (R01197, EC 1.2.7.11, 1.2.7.3). Catalysed by 2-oxoglutarate/2-oxoacid ferredoxin oxidoreductase subunit alpha: IMCC26256_111088; 2-oxoglutarate/2-oxoacid ferredoxin oxidoreductase subunit beta: IMCC26256_111089.
  2-Oxoglutarate => Succinyl-CoA. 2-Oxoglutarate + CoA + NAD+ <=> Succinyl-CoA + CO2 + NADH + H+ (R08549, EC 1.2.1.105). Catalysed by dihydrolipoyl dehydrogenase: IMCC26256_111948.
  2-Oxoadipate => Glutaryl-CoA. 2-Oxoadipate + CoA + NAD+ <=> Glutaryl-CoA + CO2 + NADH + H+ (R01933, EC 1.2.1.-). Catalysed by dihydrolipoyl dehydrogenase: IMCC26256_111948.
  Pyruvate => Acetyl-CoA. Pyruvate + CoA + NAD+ <=> Acetyl-CoA + CO2 + NADH + H+ (R00209, EC 1.2.1.104). Catalysed by pyruvate dehydrogenase E1 component: IMCC26256_111271; dihydrolipoyl dehydrogenase: IMCC26256_111948; pyruvate dehydrogenase E2 component (dihydrolipoyllysine-residue acetyltransferase): IMCC26256_111947.
  Pyruvate => Acetyl-CoA. 2 Reduced ferredoxin + Acetyl-CoA + CO2 + 2 H+ <=> 2 Oxidized ferredoxin + Pyruvate + CoA (R01196, EC 1.2.7.11). Catalysed by 2-oxoglutarate/2-oxoacid ferredoxin oxidoreductase subunit alpha: IMCC26256_111088; 2-oxoglutarate/2-oxoacid ferredoxin oxidoreductase subunit beta: IMCC26256_111089.
  (S)-2-Acetolactate => (R)-Acetoin. (S)-2-Acetolactate <=> (R)-Acetoin + CO2 (R02948, EC 4.1.1.5). Catalysed by acetolactate decarboxylase: IMCC26256_111802.
  3-Methyl-2-oxobutanoic acid => 2-Methylpropanoyl-CoA. 3-Methyl-2-oxobutanoic acid + CoA + NAD+ <=> 2-Methylpropanoyl-CoA + CO2 + NADH + H+ (R01210, EC 1.2.1.25). Catalysed by dihydrolipoyl dehydrogenase: IMCC26256_111948.
  2-Oxobutanoate <=> (S)-2-Aminobutanoate. (S)-2-Aminobutanoate + 2-Oxoglutarate <=> 2-Oxobutanoate + L-Glutamate (R10991, EC 2.6.1.42). Catalysed by branched-chain amino acid aminotransferase: IMCC26256_111656, IMCC26256_11680.
  (S)-3-Methyl-2-oxopentanoic acid => (S)-2-Methylbutanoyl-CoA. (S)-3-Methyl-2-oxopentanoic acid + CoA + NAD+ <=> (S)-2-Methylbutanoyl-CoA + CO2 + NADH + H+ (R03171, EC 1.2.1.25). Catalysed by dihydrolipoyl dehydrogenase: IMCC26256_111948.
  Oxaloacetate <=> L-Aspartate. L-Aspartate + 2-Oxoglutarate <=> Oxaloacetate + L-Glutamate (R00355, EC 2.6.1.1). Catalysed by aspartate aminotransferase: IMCC26256_11661.
  alpha-Isopropylmalate => (2R,3S)-3-Isopropylmalate. (2R,3S)-3-Isopropylmalate <=> alpha-Isopropylmalate (R10170, EC 4.2.1.33). Catalysed by 3-isopropylmalate/(R)-2-methylmalate dehydratase large subunit: IMCC26256_11669; 3-isopropylmalate/(R)-2-methylmalate dehydratase small subunit: IMCC26256_11668.
  (2R,3S)-3-Isopropylmalate => 4-Methyl-2-oxopentanoate. (2R,3S)-3-Isopropylmalate + NAD+ <=> 4-Methyl-2-oxopentanoate + CO2 + NADH + H+ (R10052, EC 1.1.1.85). Catalysed by 3-isopropylmalate dehydrogenase: IMCC26256_11679.
  4-Methyl-2-oxopentanoate <=> L-Leucine. L-Leucine + 2-Oxoglutarate <=> 4-Methyl-2-oxopentanoate + L-Glutamate (R01090, EC 2.6.1.42). Catalysed by branched-chain amino acid aminotransferase: IMCC26256_111656, IMCC26256_11680.
  4-Methyl-2-oxopentanoate => 3-Methylbutanoyl-CoA. 4-Methyl-2-oxopentanoate + CoA + NAD+ <=> 3-Methylbutanoyl-CoA + CO2 + NADH + H+ (R01651, EC 1.2.1.25). Catalysed by dihydrolipoyl dehydrogenase: IMCC26256_111948.
  L-Alanine <=> Pyruvate. L-Alanine + Glyoxylate <=> Pyruvate + Glycine (R00369, EC 2.6.1.44). Catalysed by alanine-glyoxylate transaminase / serine-glyoxylate transaminase / serine-pyruvate transaminase: IMCC26256_11401.
  2-(2'-Methylthio)ethylmalic acid <=> 3-(2'-Methylthio)ethylmalic acid (R08620, EC 4.2.1.170). Catalysed by 3-isopropylmalate/(R)-2-methylmalate dehydratase large subunit: IMCC26256_11669.
  Links 2-Oxo-5-methylthiopentanoic acid and Homomethionine. 2-Oxo-5-methylthiopentanoic acid + L-Amino acid <=> Homomethionine + 2-Oxo acid (R08622, EC 2.6.1.-). Catalysed by branched-chain amino acid aminotransferase: IMCC26256_111656, IMCC26256_11680.
  2-(3'-Methylthio)propylmalic acid <=> 3-(3'-Methylthio)propylmalic acid (R08624, EC 4.2.1.170). Catalysed by 3-isopropylmalate/(R)-2-methylmalate dehydratase large subunit: IMCC26256_11669.
  Links 2-Oxo-6-methylthiohexanoic acid and Dihomomethionine. 2-Oxo-6-methylthiohexanoic acid + L-Amino acid <=> Dihomomethionine + 2-Oxo acid (R08626, EC 2.6.1.-). Catalysed by branched-chain amino acid aminotransferase: IMCC26256_111656, IMCC26256_11680.
  2-(4'-Methylthio)butylmalic acid <=> 3-(4'-Methylthio)butylmalic acid (R08628, EC 4.2.1.170). Catalysed by 3-isopropylmalate/(R)-2-methylmalate dehydratase large subunit: IMCC26256_11669.
  2-(5'-Methylthio)pentylmalic acid <=> 3-(5'-Methylthio)pentylmalic acid (R08634, EC 4.2.1.170). Catalysed by 3-isopropylmalate/(R)-2-methylmalate dehydratase large subunit: IMCC26256_11669.
  2-(6'-Methylthio)hexylmalic acid <=> 3-(6'-Methylthio)hexylmalic acid (R08641, EC 4.2.1.170). Catalysed by 3-isopropylmalate/(R)-2-methylmalate dehydratase large subunit: IMCC26256_11669.
  2-(7'-Methylthio)heptylmalic acid <=> 3-(7'-Methylthio)heptylmalic acid (R08645, EC 4.2.1.170). Catalysed by 3-isopropylmalate/(R)-2-methylmalate dehydratase large subunit: IMCC26256_11669.

This pathway is 2-Oxocarboxylic acid metabolism - Actinobacteria bacterium.
KEGG pathway abai01210
Class: Pathway map

2-Oxocarboxylic acids, also called 2-oxo acids and alpha-keto acids, are the most elementary set of metabolites that includes pyruvate (2-oxopropanoate), 2-oxobutanoate, oxaloacetate (2-oxosuccinate) and 2-oxoglutarate. This diagram illustrates the architecture of chain extension and modification reaction modules for 2-oxocarboxylic acids. The chain extension module RM001 is a tricarboxylic pathway where acetyl-CoA derived carbon is used to extend the chain length by one. The chain modification modules RM002 (including RM032) and RM033, together with a reductive amination step (RC00006 or RC00036), generate basic and branched-chain amino acids, respectively. The modification module RM030 is used in the biosynthesis of glucosinolates, a class of plant secondary metabolites, for conversion to oxime followed by addition of thio-glucose moiety. Furthermore, the chain extension from 2-oxoadipate to 2-oxosuberate is followed by coenzyme B biosynthesis in methonogenic archaea.

Modules complete in this genome:
  Valine/isoleucine biosynthesis, pyruvate => valine / 2-oxobutanoate => isoleucine (M00019)
  Ornithine biosynthesis, glutamate => ornithine (M00028)
  Citrate cycle, first carbon oxidation, oxaloacetate => 2-oxoglutarate (M00010)
  Citrate cycle, second carbon oxidation, 2-oxoglutarate => oxaloacetate (M00011)
  Leucine biosynthesis, 2-oxoisovalerate => 2-oxoisocaproate (M00432)
  Pyruvate oxidation, pyruvate => acetyl-CoA (M00307)
